One subsystem of AGORA 1.03 Veillonella atypica ACS-049-V-Sch6, a genome-scale metabolic model of Veillonella atypica ACS-049-V-Sch6: 11 reactions and 18 genes.

1. Carbamoyl-Phosphate Synthase (Glutamine-Hydrolysing), EC 6.3.5.5
   2 ATP + L-glutamine + H2O + Bicarbonate => 2 ADP + Carbamoyl phosphate + L-glutamate(1-) + 2 H+ + phosphate  (cytosol)
   Genes: 866776.4.peg.1254 or 866776.4.peg.1255 or 866776.4.peg.1256 or 866776.4.peg.87

2. aspartate carbamoyltransferase, EC 2.1.3.2
   L-aspartate(1-) + Carbamoyl phosphate => N-Carbamoyl-L-aspartate + H+ + phosphate  (cytosol)
   Genes: 866776.4.peg.1258

3. Dihydroorotase, EC 3.5.2.3
   (S)-dihydroorotate + H2O <=> N-Carbamoyl-L-aspartate + H+  (cytosol)
   Genes: 866776.4.peg.1257

4. CTP Synthase (Glutamine), EC 6.3.4.2
   ATP + L-glutamine + H2O + UTP => ADP + CTP + L-glutamate(1-) + 2 H+ + phosphate  (cytosol)
   Genes: 866776.4.peg.165

5. dihydoorotic acid dehydrogenase (quinone8)
   (S)-dihydroorotate + Ubiquinone-8 => Orotate + Ubiquinol-8  (cytosol)
   Genes: 866776.4.peg.1252 or 866776.4.peg.1253

6. Orotidine-5-phosphate pyrophosphate phosphoribosyltransferase
   Orotate + 5-Phospho-alpha-D-ribose 1-diphosphate => Orotidine 5-phosphate + Diphosphate  (cytosol)
   Genes: 866776.4.peg.198

7. Orotidine-5-Phosphate Decarboxylase, EC 4.1.1.23
   H+ + Orotidine 5-phosphate => CO2 + UMP  (cytosol)
   Genes: 866776.4.peg.199

8. dihydroorotic acid (menaquinone-8)
   (S)-dihydroorotate + Menaquinone 8 => Menaquinol 8 + Orotate  (cytosol)
   Genes: 866776.4.peg.1252 or 866776.4.peg.1253

9. thymidine kinase GTPThymidine
   GTP + Thymidine => dTMP + GDP + H+  (cytosol)

10. Uridine Kinase (ATP:Uridine), EC 2.7.1.213, 2.7.1.48
   ATP + Uridine => ADP + H+ + UMP  (cytosol)

11. yUMP synthetase
   alpha-D-Ribose 5-phosphate + uracil <=> H2O + Pseudouridine 5-phosphate  (cytosol)
   Genes: (g.3463.peg.1778 and g.3463.peg.951) or (unknown gene and g.3463.peg.726 and (g.3463.peg.37 or g.3463.peg.1265 or g.3463.peg.855) and unknown gene and g.3463.peg.543 and unknown gene)

Subsystem: Pyrimidine synthesis